pyruvate fermentation to butanol II (engineered) in an organism or community that the file does not name
Subsystem of 4_gapfilling_aucome (AuReMe/MeneVal), a genome-scale metabolic model of an organism or community that the file does not name. It holds 3 reactions and 8 genes.

- 2 acetyl-CoA <-> coenzyme A + acetoacetyl-CoA in the cytosol. Probable acetyl-CoA acetyltransferase, encoded by (c4792) or (c3441) or (c2887) or (c2767).
- (S)-3-hydroxybutanoyl-CoA + NAD+ <-> acetoacetyl-CoA + NADH + H+ in the cytosol. (S)-3-Hydroxybutanoyl-CoA:NAD+ oxidoreductase, encoded by (c2886) or (c4793) or (c2467).
- (S)-3-hydroxybutanoyl-CoA <-> H2O + crotonyl-CoA in the cytosol. (S)-3-hydroxybutanoyl-CoA dehydrogenase, encoded by (c2886) or (c5023).

Genes: c4792, c3441, c2887, c2767, c2886, c4793, c2467, c5023